One subsystem of Path2Models BMID000000142626, a genome-scale metabolic model of Yersinia enterocolitica subsp. palearctica serotype O:3 (strain DSM 13030 / CIP 106945 / Y11): 6 reactions and 3 genes.
The model assigns no subsystems; reactions are grouped by the KEGG pathway of their KEGG reaction, so a group may be only a fragment of its pathway. Arrows are two-way because the pipeline did not curate directions.

1. R07771, EC 2.7.7.63
   AMP + a [lipoyl-carrier protein] N6-lipoyl-L-lysine <=> lipoyl-AMP(1-) + apoprotein  (intracellular)
   Genes: Y11_RS03705 [Y11_08061]

2. ATP:lipoate adenylyltransferase, EC 2.7.7.63
   H(+) + lipoate + ATP <=> diphosphate(3-) + lipoyl-AMP(1-)  (intracellular)
   Genes: Y11_RS03705 [Y11_08061]

3. lipoyl-[acp]:protein N6-lipoyltransferase, EC 2.3.1.181
   holo-[acyl-carrier protein] + a [lipoyl-carrier protein] N6-lipoyl-L-lysine <=> Lipoyl-[acp] + apoprotein  (intracellular)
   Genes: lipB [Y11_19291]

4. octanoyl-[acp]:sulfur sulfurtransferase, EC 2.8.1.8
   2 5'-deoxyadenosine + 2 L-methionine zwitterion + Lipoyl-[acp] <=> 2 S-adenosyl-L-methionine + 2 a sulfur acceptor + octanoyl-[acyl-carrier protein]  (intracellular)
   Genes: lipA [Y11_19301]

5. protein N6-(octanoyl)lysine:sulfur sulfurtransferase, EC 2.8.1.8
   2 5'-deoxyadenosine + 2 L-methionine zwitterion + a [lipoyl-carrier protein] N6-lipoyl-L-lysine <=> 2 S-adenosyl-L-methionine + Protein N6-(octanoyl)lysine + 2 a sulfur acceptor  (intracellular)
   Genes: lipA [Y11_19301]

6. octanoyl-[acp]:protein N6-octanoyltransferase, EC 2.3.1.181
   apoprotein + octanoyl-[acyl-carrier protein] <=> Protein N6-(octanoyl)lysine + holo-[acyl-carrier protein]  (intracellular)
   Genes: lipB [Y11_19291]

Genes: lipA, lipB, Y11_RS03705

Subsystem: Lipoic acid metabolism